Cardiolipin Biosynthesis CL(14:0/18:1(11Z)/18:2(9Z,12Z)/20:4(8Z,11Z,14Z,17Z)) (SMP0083152, PW084170)

Organism: Caenorhabditis elegans
Category: Metabolic

Description
Cardiolipin (CL) is an important component of the inner mitochondrial membrane where it constitutes about 20% of the total lipid composition. It is essential for the optimal function of numerous enzymes that are involved in mitochondrial energy metabolism (Wikipedia). Cardiolipin biosynthesis occurs mainly in the mitochondria, but there also exists an alternative synthesis route for CDP-diacylglycerol that takes place in the endoplasmic reticulum. This second route may supplement this pathway. All membrane-localized enzymes are coloured dark green in the image. First, dihydroxyacetone phosphate (or glycerone phosphate) from glycolysis is used by the cytosolic enzyme glycerol-3-phosphate dehydrogenase [NAD(+)] to synthesize sn-glycerol 3-phosphate. Second, the mitochondrial outer membrane enzyme glycerol-3-phosphate acyltransferase esterifies an acyl-group to the sn-1 position of sn-glycerol 3-phosphate to form 1-acyl-sn-glycerol 3-phosphate (lysophosphatidic acid or LPA). Third, the enzyme 1-acyl-sn-glycerol-3-phosphate acyltransferase converts LPA into phosphatidic acid (PA or 1,2-diacyl-sn-glycerol 3-phosphate) by esterifying an acyl-group to the sn-2 position of the glycerol backbone. PA is then transferred to the inner mitochondrial membrane to continue cardiolipin synthesis. Fourth, magnesium-dependent phosphatidate cytidylyltransferase catalyzes the conversion of PA into CDP-diacylglycerol. Fifth, CDP-diacylglycerol--glycerol-3-phosphate 3-phosphatidyltransferase synthesizes phosphatidylglycerophosphate (PGP). Sixth, phosphatidylglycerophosphatase and protein-tyrosine phosphatase dephosphorylates PGP to form phosphatidylglycerol (PG). Last, cardiolipin synthase catalyzes the synthesis of cardiolipin by transferring a phosphatidyl group from a second CDP-diacylglycerol to PG.

Reactions
1. NADH + Dihydroxyacetone phosphate + Hydrogen Ion => NAD + Glycerol 3-phosphate; catalysed by Glycerol-3-phosphate dehydrogenase [NAD(+)], cytoplasmic (gpdh-2)
2. Tetradecanoyl-CoA + Glycerol 3-phosphate => Coenzyme A + LPA(14:0/0:0); catalysed by Probable glycerol-3-phosphate acyltransferase, mitochondrial (acl-6)
3. LPA(14:0/0:0) + cis-Vaccenoyl-CoA => Coenzyme A + PA(14:0/18:1(11Z)); catalysed by Putative 1-acyl-sn-glycerol-3-phosphate acyltransferase acl-1 (acl-1)
4. Transport: PA(14:0/18:1(11Z)) [Mitochondrial Outer Membrane] => PA(14:0/18:1(11Z)) [Mitochondrial Inner Membrane]
5. Cytidine triphosphate + PA(14:0/18:1(11Z)) => CDP-DG(14:0/18:1(11Z)) + Pyrophosphate; catalysed by Phosphatidate cytidylyltransferase (cdgs-1); EC 2.7.7.41
6. CDP-DG(14:0/18:1(11Z)) + Glycerol 3-phosphate => Cytidine monophosphate + PGP(14:0/18:1(11Z)); catalysed by CDP-diacylglycerol--glycerol-3-phosphate 3-phosphatidyltransferase (pgs-1); EC 2.7.8.5
7. Water + PGP(14:0/18:1(11Z)) => Phosphate + PG(14:0/18:1(11Z)); catalysed by Uncharacterized protein (F13D11.3)
8. CDP-DG(18:2(9Z,12Z)/20:4(8Z,11Z,14Z,17Z)) + PG(14:0/18:1(11Z)) => Cytidine monophosphate + CL(14:0/18:1(11Z)/18:2(9Z,12Z)/20:4(8Z,11Z,14Z,17Z)); catalysed by Probable cardiolipin synthase (CMP-forming) (crls-1)

Linked pathways
Glycolysis via Dihydroxyacetone phosphate

Proteins
Probable glycerol-3-phosphate dehydrogenase 2 (gpdh-2, P34517); Probable cardiolipin synthase (CMP-forming) (crls-1, O01916); Uncharacterized protein (F13D11.3, Q19388); CDP-diacylglycerol--glycerol-3-phosphate 3-phosphatidyltransferase (pgs-1, Q9BL79); Phosphatidate cytidylyltransferase (cdgs-1, P53439); Putative 1-acyl-sn-glycerol-3-phosphate acyltransferase acl-1 (acl-1, Q93841); Probable glycerol-3-phosphate acyltransferase, mitochondrial (acl-6, Q22949)

Metabolites
CDP-DG(14:0/18:1(11Z)); CDP-DG(18:2(9Z,12Z)/20:4(8Z,11Z,14Z,17Z)); CL(14:0/18:1(11Z)/18:2(9Z,12Z)/20:4(8Z,11Z,14Z,17Z)); Coenzyme A; Cytidine monophosphate; Cytidine triphosphate; Dihydroxyacetone phosphate; Glycerol 3-phosphate; Hydrogen Ion; LPA(14:0/0:0); NAD; NADH; PA(14:0/18:1(11Z)); PG(14:0/18:1(11Z)); PGP(14:0/18:1(11Z)); Phosphate; Pyrophosphate; Tetradecanoyl-CoA; Water; cis-Vaccenoyl-CoA